UDP-N-acetylmuramoyl-pentapeptide biosynthesis I (meso-diaminopimelate containing) in an organism or community that the file does not name
Subsystem of Pelethenecus_faecipullorum_corn_gapFilled_adapted (ParkinsonLab/Chicken_microbiome), a genome-scale metabolic model of an organism or community that the file does not name. It holds 3 reactions and 4 genes.

reaction | equation | compartment | EC | gene rule | PMID
Phosphoenolpyruvate:UDP-N-acetyl-D-glucosamine 1-carboxyvinyl-transferase | Phosphoenolpyruvate + UDP-N-acetylglucosamine => Phosphate + UDP-N-acetylglucosamine enolpyruvate | cytosol | 2.5.1.7 | k141_111_16301_15069 | -
UDP-N-acetylmuramoyl-L-alanyl-D-glutamate:(L)-meso-2,6-diaminoheptanedioate gamma-ligase (ADP-forming) | ATP + meso-2,6-Diaminopimelate + UDP-N-acetylmuramoyl-L-alanyl-D-glutamate => ADP + Phosphate + H+ + UDP-N-acetylmuramoyl-L-alanyl-D-gamma-glutamyl-meso-2-6-diaminopimelate | cytosol | 6.3.2.13 | k141_63_23973_22690 or k141_95_28578_27214 | -
UDP-N-acetylmuramate:L-alanine ligase (ADP-forming) | ATP + L-Alanine + UDP-MurNAc => ADP + Phosphate + H+ + UDP-N-acetylmuramoyl-L-alanine | cytosol | 6.3.2.8 | k141_85_45649_46872 | -